A KEGG organism pathway
Organism: Rickettsia typhi Wilmington (Prokaryotes > Bacteria > Alphaproteobacteria > Rickettsia) (part 2 of 3)
The steps and any description are KEGG's general ones. This genome's genes are matched to them by orthology.

Reaction sequence 13 (genes listed for only part of it):
2) Malonyl-[acp] methyl ester <=> 3-Ketoglutaryl-[acp] methyl ester. Malonyl-[acp] methyl ester + Malonyl-[acyl-carrier protein] <=> 3-Ketoglutaryl-[acp] methyl ester + CO2 + Acyl-carrier protein (R10115, EC 2.3.1.179). Catalysed by 3-oxoacyl-[acyl-carrier-protein] synthase II: fabF.
3) 3-Ketoglutaryl-[acp] methyl ester <=> 3-Hydroxyglutaryl-[acp] methyl ester. 3-Ketoglutaryl-[acp] methyl ester + NADPH + H+ <=> 3-Hydroxyglutaryl-[acp] methyl ester + NADP+ (R10116, EC 1.1.1.100). Catalysed by 3-oxoacyl-[acyl-carrier protein] reductase: fabG.
4) 3-Hydroxyglutaryl-[acp] methyl ester <=> Enoylglutaryl-[acp] methyl ester. 3-Hydroxyglutaryl-[acp] methyl ester <=> Enoylglutaryl-[acp] methyl ester + H2O (R10117, EC 4.2.1.59). Catalysed by 3-hydroxyacyl-[acyl-carrier-protein] dehydratase: fabZ.
5) Enoylglutaryl-[acp] methyl ester <=> Glutaryl-[acp] methyl ester. Enoylglutaryl-[acp] methyl ester + NADPH + H+ <=> Glutaryl-[acp] methyl ester + NADP+ (R10118, EC 1.3.1.10). Catalysed by enoyl-[acyl-carrier protein] reductase I: fabI.
6) Glutaryl-[acp] methyl ester <=> 3-Ketopimeloyl-[acp] methyl ester. Glutaryl-[acp] methyl ester + Malonyl-[acyl-carrier protein] <=> 3-Ketopimeloyl-[acp] methyl ester + CO2 + Acyl-carrier protein (R10119, EC 2.3.1.179). Catalysed by 3-oxoacyl-[acyl-carrier-protein] synthase II: fabF.
7) 3-Ketopimeloyl-[acp] methyl ester <=> 3-Hydroxypimeloyl-[acp] methyl ester. 3-Ketopimeloyl-[acp] methyl ester + NADPH + H+ <=> 3-Hydroxypimeloyl-[acp] methyl ester + NADP+ (R10120, EC 1.1.1.100). Catalysed by 3-oxoacyl-[acyl-carrier protein] reductase: fabG.
8) 3-Hydroxypimeloyl-[acp] methyl ester <=> Enoylpimeloyl-[acp] methyl ester. 3-Hydroxypimeloyl-[acp] methyl ester <=> Enoylpimeloyl-[acp] methyl ester + H2O (R10121, EC 4.2.1.59). Catalysed by 3-hydroxyacyl-[acyl-carrier-protein] dehydratase: fabZ.
9) Enoylpimeloyl-[acp] methyl ester <=> Pimeloyl-[acyl-carrier protein] methyl ester. Enoylpimeloyl-[acp] methyl ester + NADPH + H+ <=> Pimeloyl-[acyl-carrier protein] methyl ester + NADP+ (R10122, EC 1.3.1.10). Catalysed by enoyl-[acyl-carrier protein] reductase I: fabI.
10) Pimeloyl-[acyl-carrier protein] methyl ester <=> Pimeloyl-[acyl-carrier protein]. Reaction R09725. No gene is listed for this step.

Reaction sequence 14 (genes listed for only part of it):
1) Chorismate <=> 4-Hydroxybenzoate. Reaction R01302. No gene is listed for this step.
2) 4-Hydroxybenzoate + all-trans-Polyprenyl diphosphate <=> 4-Hydroxy-3-polyprenylbenzoate. all-trans-Polyprenyl diphosphate + 4-Hydroxybenzoate <=> 4-Hydroxy-3-polyprenylbenzoate + Diphosphate (R05000, EC 2.5.1.39). Catalysed by 4-hydroxybenzoate polyprenyltransferase: ubiA (RT0681).
3) 4-Hydroxy-3-polyprenylbenzoate <=> 2-Polyprenylphenol. 2-Polyprenylphenol + CO2 <=> 4-Hydroxy-3-polyprenylbenzoate (R04985, EC 4.1.1.98). Catalysed by 4-hydroxy-3-polyprenylbenzoate decarboxylase: ubiD (RT0809); flavin prenyltransferase: ubiX (RT0530).
4) 2-Polyprenylphenol <=> 2-Polyprenyl-6-hydroxyphenol. Reaction R08768. No gene is listed for this step.
5) 2-Polyprenyl-6-hydroxyphenol <=> 2-Polyprenyl-6-methoxyphenol. 2-Polyprenyl-6-hydroxyphenol + S-Adenosyl-L-methionine <=> 2-Polyprenyl-6-methoxyphenol + S-Adenosyl-L-homocysteine (R08769, EC 2.1.1.222). Catalysed by 2-polyprenyl-6-hydroxyphenyl methylase / 3-demethylubiquinone-9 3-methyltransferase: ubiG (RT0613).
6) 2-Polyprenyl-6-methoxyphenol <=> 2-Methoxy-6-all-trans-polyprenyl-1,4-benzoquinol. 2-Polyprenyl-6-methoxyphenol + Oxygen <=> 2-Methoxy-6-all-trans-polyprenyl-1,4-benzoquinol + H2O (R12658, EC 1.14.13.-). Catalysed by 2-octaprenyl-6-methoxyphenol hydroxylase: RT0548.
7) 2-Methoxy-6-all-trans-polyprenyl-1,4-benzoquinol <=> 5-Methoxy-2-methyl-3-(all-trans-polyprenyl)benzene-1,4-diol. S-Adenosyl-L-methionine + 2-Methoxy-6-all-trans-polyprenyl-1,4-benzoquinol <=> S-Adenosyl-L-homocysteine + 5-Methoxy-2-methyl-3-(all-trans-polyprenyl)benzene-1,4-diol (R09737, EC 2.1.1.201). Catalysed by demethylmenaquinone methyltransferase / 2-methoxy-6-polyprenyl-1,4-benzoquinol methylase: ubiE (RT0675).
8) 5-Methoxy-2-methyl-3-(all-trans-polyprenyl)benzene-1,4-diol <=> 3-Demethylubiquinol. 5-Methoxy-2-methyl-3-(all-trans-polyprenyl)benzene-1,4-diol + Reduced acceptor + Oxygen <=> 3-Demethylubiquinol + Acceptor + H2O (R12067, EC 1.14.99.60). Catalysed by 3-demethoxyubiquinol 3-hydroxylase: coq7 (RT0180).
9) 3-Demethylubiquinol <=> Ubiquinol. S-Adenosyl-L-methionine + 3-Demethylubiquinol <=> S-Adenosyl-L-homocysteine + Ubiquinol (R12657, EC 2.1.1.64). Catalysed by 2-polyprenyl-6-hydroxyphenyl methylase / 3-demethylubiquinone-9 3-methyltransferase: ubiG.

Reaction sequence 15 (genes listed for only part of it):
1) L-Glutamate <=> L-Glutamyl-tRNA(Glu). tRNA(Glu) + L-Glutamate + ATP <=> L-Glutamyl-tRNA(Glu) + Diphosphate + AMP (R05578, EC 6.1.1.17). Catalysed by glutamyl-tRNA synthetase: gltX1 (RT0316), gltX2 (RT0614).
2) L-Glutamyl-tRNA(Glu) <=> (S)-4-Amino-5-oxopentanoate. Reaction R04109. No gene is listed for this step.
3) (S)-4-Amino-5-oxopentanoate <=> 5-Aminolevulinate. Reaction R02272. No gene is listed for this step.
4) 5-Aminolevulinate <=> Porphobilinogen. 2 5-Aminolevulinate <=> Porphobilinogen + 2 H2O (R00036, EC 4.2.1.24). Catalysed by porphobilinogen synthase: hemB (RT0528).
5) Porphobilinogen <=> Hydroxymethylbilane. 4 Porphobilinogen + H2O <=> Hydroxymethylbilane + 4 Ammonia (R00084, EC 2.5.1.61). Catalysed by hydroxymethylbilane synthase: hemC (RT0453).
6) Hydroxymethylbilane <=> Uroporphyrinogen III. Reaction R03165. No gene is listed for this step.
7) Uroporphyrinogen III <=> Coproporphyrinogen III. Uroporphyrinogen III <=> Coproporphyrinogen III + 4 CO2 (R03197, EC 4.1.1.37). Catalysed by uroporphyrinogen decarboxylase: hemE (RT0877).
8) Coproporphyrinogen III <=> Protoporphyrinogen IX. Coproporphyrinogen III + Oxygen <=> Protoporphyrinogen IX + 2 CO2 + 2 H2O (R03220, EC 1.3.3.3). Catalysed by coproporphyrinogen III oxidase: hemF (RT0874).
9) Protoporphyrinogen IX <=> Protoporphyrin. Protoporphyrinogen IX + 3 Acceptor <=> Protoporphyrin + 3 Reduced acceptor (R12605, EC 1.3.99.-). Catalysed by protoporphyrinogen IX oxidase: RT0875.
10) Protoporphyrin <=> Heme. Protoporphyrin + Fe2+ <=> Heme + 2 H+ (R00310, EC 4.98.1.1). Catalysed by protoporphyrin/coproporphyrin ferrochelatase: hemH (RT0876).

Reaction sequence 16 (genes listed for only part of it):
1) D-Ribulose 5-phosphate <=> D-Arabinose 5-phosphate. D-Arabinose 5-phosphate <=> D-Ribulose 5-phosphate (R01530, EC 5.3.1.13). Catalysed by arabinose-5-phosphate isomerase: RT0490.
2) D-Arabinose 5-phosphate <=> 3-Deoxy-D-manno-octulosonate 8-phosphate. 3-Deoxy-D-manno-octulosonate 8-phosphate + Orthophosphate <=> Phosphoenolpyruvate + D-Arabinose 5-phosphate + H2O (R03254, EC 2.5.1.55). Catalysed by 2-dehydro-3-deoxyphosphooctonate aldolase (KDO 8-P synthase): kdsA (RT0070).
3) 3-Deoxy-D-manno-octulosonate 8-phosphate <=> 3-Deoxy-D-manno-octulosonate. Reaction R03350. No gene is listed for this step.
4) 3-Deoxy-D-manno-octulosonate <=> CMP-3-deoxy-D-manno-octulosonate. CTP + 3-Deoxy-D-manno-octulosonate <=> Diphosphate + CMP-3-deoxy-D-manno-octulosonate (R03351, EC 2.7.7.38). Catalysed by 3-deoxy-manno-octulosonate cytidylyltransferase (CMP-KDO synthetase): kdsB (RT0368).

Reaction sequence 17 (genes listed for only part of it):
1) Tetrahydrofolate <=> 5,10-Methylenetetrahydrofolate. 5,10-Methylenetetrahydrofolate + Glycine + H2O <=> Tetrahydrofolate + L-Serine (R00945, EC 2.1.2.1). Catalysed by glycine hydroxymethyltransferase: glyA (RT0728).
2) 5,10-Methylenetetrahydrofolate <=> 5,10-Methenyltetrahydrofolate. 5,10-Methylenetetrahydrofolate + NADP+ <=> 5,10-Methenyltetrahydrofolate + NADPH (R01220, EC 1.5.1.5). Catalysed by methylenetetrahydrofolate dehydrogenase (NADP+) / methenyltetrahydrofolate cyclohydrolase: folD (RT0501).
3) 5,10-Methenyltetrahydrofolate <=> 10-Formyltetrahydrofolate. 5,10-Methenyltetrahydrofolate + H2O <=> 10-Formyltetrahydrofolate + H+ (R01655, EC 3.5.4.9). Catalysed by methylenetetrahydrofolate dehydrogenase (NADP+) / methenyltetrahydrofolate cyclohydrolase: folD.
4) 10-Formyltetrahydrofolate <=> Tetrahydrofolate. Reaction R00943. No gene is listed for this step.

Reaction sequence 18 (genes listed for only part of it):
1) Acetyl-CoA <=> Malonyl-CoA. Reaction R00742. No gene is listed for this step.
2) Malonyl-CoA <=> Malonyl-[acyl-carrier protein]. Malonyl-CoA + Acyl-carrier protein <=> CoA + Malonyl-[acyl-carrier protein] (R01626, EC 2.3.1.39). Catalysed by [acyl-carrier-protein] S-malonyltransferase: fabD (RT0720).
3) From the substrate of step 1: Acetyl-CoA <=> Acetyl-[acyl-carrier protein]. Reaction R01624. No gene is listed for this step.
4) Acetyl-[acyl-carrier protein] + Malonyl-[acyl-carrier protein] <=> Acetoacetyl-[acp]. Reaction R04355 (fabF), as in step 1 of reaction sequence 1.
  Alternative to steps 3-4: Acetyl-CoA + Malonyl-[acyl-carrier protein] <=> Acetoacetyl-[acp]. Acetyl-CoA + Malonyl-[acyl-carrier protein] <=> Acetoacetyl-[acp] + CoA + CO2 (R10707, EC 2.3.1.180). Catalysed by 3-oxoacyl-[acyl-carrier-protein] synthase III: fabH (RT0759).

Reaction sequence 19 (genes listed for only part of it):
1) IMP <=> N6-(1,2-Dicarboxyethyl)-AMP. Reaction R01135. No gene is listed for this step.
2) N6-(1,2-Dicarboxyethyl)-AMP <=> AMP. Reaction R01083. No gene is listed for this step.
3) AMP <=> ADP. ATP + AMP <=> 2 ADP (R00127, EC 2.7.4.3). Catalysed by adenylate kinase: adk (RT0630).
4) ADP <=> ATP. ATP + NDP <=> ADP + Nucleoside triphosphate (R00331, EC 2.7.4.6). Catalysed by nucleoside-diphosphate kinase: ndk.

Reaction sequence 20 (genes listed for only part of it):
1) IMP <=> Xanthosine 5'-phosphate. Reaction R01130. No gene is listed for this step.
2) Xanthosine 5'-phosphate <=> GMP. Reaction R01230 or R01231. No gene is listed for this step.
3) GMP <=> GDP. ATP + GMP <=> ADP + GDP (R00332, EC 2.7.4.8). Catalysed by guanylate kinase: gmk (RT0752).
4) GDP <=> GTP. ATP + GDP <=> ADP + GTP (R00330, EC 2.7.4.6). Catalysed by nucleoside-diphosphate kinase: ndk.

Further reactions:
  trans-Hexadec-2-enoyl-CoA <=> (S)-3-Hydroxyhexadecanoyl-CoA. (S)-3-Hydroxyhexadecanoyl-CoA <=> trans-Hexadec-2-enoyl-CoA + H2O (R04738, EC 4.2.1.17). Catalysed by 3-hydroxyacyl-CoA dehydrogenase / enoyl-CoA hydratase / 3-hydroxybutyryl-CoA epimerase: fadB (RT0547).
  (S)-3-Hydroxyhexadecanoyl-CoA <=> 3-Oxopalmitoyl-CoA. (S)-3-Hydroxyhexadecanoyl-CoA + NAD+ <=> 3-Oxopalmitoyl-CoA + NADH + H+ (R04737, EC 1.1.1.35). Catalysed by 3-hydroxyacyl-CoA dehydrogenase / enoyl-CoA hydratase / 3-hydroxybutyryl-CoA epimerase: fadB.
  trans-Tetradec-2-enoyl-CoA <=> (S)-3-Hydroxytetradecanoyl-CoA. (S)-3-Hydroxytetradecanoyl-CoA <=> trans-Tetradec-2-enoyl-CoA + H2O (R04740, EC 4.2.1.17). Catalysed by 3-hydroxyacyl-CoA dehydrogenase / enoyl-CoA hydratase / 3-hydroxybutyryl-CoA epimerase: fadB.
  (S)-3-Hydroxytetradecanoyl-CoA <=> 3-Oxotetradecanoyl-CoA. (S)-3-Hydroxytetradecanoyl-CoA + NAD+ <=> 3-Oxotetradecanoyl-CoA + NADH (R04739, EC 1.1.1.35). Catalysed by 3-hydroxyacyl-CoA dehydrogenase / enoyl-CoA hydratase / 3-hydroxybutyryl-CoA epimerase: fadB.
  2-trans-Dodecenoyl-CoA <=> (S)-3-Hydroxydodecanoyl-CoA. (S)-3-Hydroxydodecanoyl-CoA <=> 2-trans-Dodecenoyl-CoA + H2O (R04170, EC 4.2.1.17). Catalysed by 3-hydroxyacyl-CoA dehydrogenase / enoyl-CoA hydratase / 3-hydroxybutyryl-CoA epimerase: fadB.
  (S)-3-Hydroxydodecanoyl-CoA <=> 3-Oxododecanoyl-CoA. (S)-3-Hydroxydodecanoyl-CoA + NAD+ <=> 3-Oxododecanoyl-CoA + NADH + H+ (R04741, EC 1.1.1.35). Catalysed by 3-hydroxyacyl-CoA dehydrogenase / enoyl-CoA hydratase / 3-hydroxybutyryl-CoA epimerase: fadB.
  trans-Dec-2-enoyl-CoA <=> (S)-Hydroxydecanoyl-CoA. (S)-Hydroxydecanoyl-CoA <=> trans-Dec-2-enoyl-CoA + H2O (R04744, EC 4.2.1.17). Catalysed by 3-hydroxyacyl-CoA dehydrogenase / enoyl-CoA hydratase / 3-hydroxybutyryl-CoA epimerase: fadB.
  trans-Oct-2-enoyl-CoA <=> (S)-3-Hydroxyoctanoyl-CoA. (S)-3-Hydroxyoctanoyl-CoA <=> trans-Oct-2-enoyl-CoA + H2O (R04746, EC 4.2.1.17). Catalysed by 3-hydroxyacyl-CoA dehydrogenase / enoyl-CoA hydratase / 3-hydroxybutyryl-CoA epimerase: fadB.
  (S)-3-Hydroxyoctanoyl-CoA <=> 3-Oxooctanoyl-CoA. (S)-3-Hydroxyoctanoyl-CoA + NAD+ <=> 3-Oxooctanoyl-CoA + NADH + H+ (R04745, EC 1.1.1.35). Catalysed by 3-hydroxyacyl-CoA dehydrogenase / enoyl-CoA hydratase / 3-hydroxybutyryl-CoA epimerase: fadB.
  trans-Hex-2-enoyl-CoA <=> (S)-Hydroxyhexanoyl-CoA. (S)-Hydroxyhexanoyl-CoA <=> trans-Hex-2-enoyl-CoA + H2O (R04749, EC 4.2.1.17). Catalysed by 3-hydroxyacyl-CoA dehydrogenase / enoyl-CoA hydratase / 3-hydroxybutyryl-CoA epimerase: fadB.
  (S)-Hydroxyhexanoyl-CoA <=> 3-Oxohexanoyl-CoA. (S)-Hydroxyhexanoyl-CoA + NAD+ <=> 3-Oxohexanoyl-CoA + NADH + H+ (R04748, EC 1.1.1.35). Catalysed by 3-hydroxyacyl-CoA dehydrogenase / enoyl-CoA hydratase / 3-hydroxybutyryl-CoA epimerase: fadB.
  3-Oxohexanoyl-CoA <=> Butanoyl-CoA + Acetyl-CoA. Acetyl-CoA + Butanoyl-CoA <=> CoA + 3-Oxohexanoyl-CoA (R01177, EC 2.3.1.9). Catalysed by acetyl-CoA C-acetyltransferase: fadA (RT0722).
  Crotonoyl-CoA <=> (S)-3-Hydroxybutanoyl-CoA. (S)-3-Hydroxybutanoyl-CoA <=> Crotonoyl-CoA + H2O (R03026, EC 4.2.1.17). Catalysed by 3-hydroxyacyl-CoA dehydrogenase / enoyl-CoA hydratase / 3-hydroxybutyryl-CoA epimerase: fadB.
  (S)-3-Hydroxybutanoyl-CoA <=> Acetoacetyl-CoA. (S)-3-Hydroxybutanoyl-CoA + NAD+ <=> Acetoacetyl-CoA + NADH + H+ (R01975, EC 1.1.1.35). Catalysed by 3-hydroxyacyl-CoA dehydrogenase / enoyl-CoA hydratase / 3-hydroxybutyryl-CoA epimerase: fadB.
  Acetoacetyl-CoA <=> Acetyl-CoA. 2 Acetyl-CoA <=> CoA + Acetoacetyl-CoA (R00238, EC 2.3.1.9). Catalysed by acetyl-CoA C-acetyltransferase: fadA.
  3-Hydroxypropionyl-CoA <=> Propenoyl-CoA. 3-Hydroxypropionyl-CoA <=> Propenoyl-CoA + H2O (R03045, EC 4.2.1.17). Catalysed by 3-hydroxyacyl-CoA dehydrogenase / enoyl-CoA hydratase / 3-hydroxybutyryl-CoA epimerase: fadB.
  Propanoyl-CoA <=> (S)-Methylmalonyl-CoA. ATP + Propanoyl-CoA + HCO3- <=> ADP + Orthophosphate + (S)-Methylmalonyl-CoA (R01859, EC 6.4.1.3). Catalysed by propionyl-CoA carboxylase alpha subunit: pccA (RT0608); propionyl-CoA carboxylase beta subunit: pccB (RT0609).
  Acetoacetyl-CoA <=> (R)-3-Hydroxybutanoyl-CoA. (R)-3-Hydroxybutanoyl-CoA + NADP+ <=> Acetoacetyl-CoA + NADPH + H+ (R01977, EC 1.1.1.36). Catalysed by acetoacetyl-CoA reductase: phbB (RT0095).
  D-Ribose 5-phosphate <=> D-Ribulose 5-phosphate (R01056, EC 5.3.1.6). Catalysed by ribose 5-phosphate isomerase B: rpiB (RT0290).
  Dihydropteroate <=> Dihydrofolate. ATP + Dihydropteroate + L-Glutamate <=> ADP + Orthophosphate + Dihydrofolate (R02237, EC 6.3.2.12, 6.3.2.17). Catalysed by dihydrofolate synthase / folylpolyglutamate synthase: folC (RT0524).
  L-Methionine <=> S-Adenosyl-L-methionine. Orthophosphate + Diphosphate + S-Adenosyl-L-methionine <=> ATP + L-Methionine + H2O (R00177, EC 2.5.1.6). Catalysed by S-adenosylmethionine synthetase: metK (RT0764).
  5'-Methylthioadenosine <=> S-Methyl-5-thio-D-ribose 1-phosphate. 5'-Methylthioadenosine + Orthophosphate <=> Adenine + S-Methyl-5-thio-D-ribose 1-phosphate (R01402, EC 2.4.2.28). Catalysed by purine-nucleoside/S-methyl-5'-thioadenosine phosphorylase / adenosine deaminase: RT0481.
  1-(5-Phospho-D-ribosyl)-5-amino-4-imidazolecarboxylate <=> 1-(5'-Phosphoribosyl)-5-amino-4-(N-succinocarboxamide)-imidazole. ATP + 1-(5-Phospho-D-ribosyl)-5-amino-4-imidazolecarboxylate + L-Aspartate <=> ADP + Orthophosphate + 1-(5'-Phosphoribosyl)-5-amino-4-(N-succinocarboxamide)-imidazole (R04591, EC 6.3.2.6). Catalysed by phosphoribosylaminoimidazole-succinocarboxamide synthase: purC (RT0211).
  trans-Anhydromevalonate 5-phosphate <=> Isopentenyl phosphate. trans-Anhydromevalonate 5-phosphate <=> Isopentenyl phosphate + CO2 (R12895, EC 4.1.1.126). Catalysed by flavin prenyltransferase: ubiX.
  Isopentenyl diphosphate <=> Dimethylallyl diphosphate (R01123, EC 5.3.3.2). Catalysed by isopentenyl-diphosphate Delta-isomerase: idi (RT0439).
  3-Methyl-2-oxobutanoic acid <=> L-Valine. L-Valine + 2-Oxoglutarate <=> 3-Methyl-2-oxobutanoic acid + L-Glutamate (R01214, EC 2.6.1.42). Catalysed by branched-chain amino acid aminotransferase: ilvE (RT0414).
  (S)-3-Methyl-2-oxopentanoic acid <=> L-Isoleucine. L-Isoleucine + 2-Oxoglutarate <=> (S)-3-Methyl-2-oxopentanoic acid + L-Glutamate (R02199, EC 2.6.1.42). Catalysed by branched-chain amino acid aminotransferase: ilvE.
  Glycine <=> Ammonia. Glycine + Tetrahydrofolate + NAD+ <=> 5,10-Methylenetetrahydrofolate + Ammonia + CO2 + NADH + H+ (R01221, EC 1.4.1.27). Catalysed by dihydrolipoyl dehydrogenase: pdhD1, pdhD2.
  Guanosine <=> alpha-D-Ribose 1-phosphate. Guanosine + Orthophosphate <=> Guanine + alpha-D-Ribose 1-phosphate (R02147, EC 2.4.2.1). Catalysed by purine-nucleoside/S-methyl-5'-thioadenosine phosphorylase / adenosine deaminase: RT0481.
  Demethylmenaquinol <=> Menaquinol. Demethylmenaquinol + S-Adenosyl-L-methionine <=> Menaquinol + S-Adenosyl-L-homocysteine (R09736, EC 2.1.1.163). Catalysed by demethylmenaquinone methyltransferase / 2-methoxy-6-polyprenyl-1,4-benzoquinol methylase: ubiE.
  UDP-glucose <=> UDP-glucuronate. UDP-glucose + H2O + 2 NAD+ <=> UDP-glucuronate + 2 NADH + 2 H+ (R00286, EC 1.1.1.22). Catalysed by UDPglucose 6-dehydrogenase: udg (RT0766).
  5-Carboxy-2-pentenoyl-CoA <=> (3S)-3-Hydroxyadipyl-CoA. 5-Carboxy-2-pentenoyl-CoA + H2O <=> (3S)-3-Hydroxyadipyl-CoA (R06942, EC 4.2.1.17). Catalysed by 3-hydroxyacyl-CoA dehydrogenase / enoyl-CoA hydratase / 3-hydroxybutyryl-CoA epimerase: fadB.
  (3S)-3-Hydroxyadipyl-CoA <=> 3-Oxoadipyl-CoA. (3S)-3-Hydroxyadipyl-CoA + NAD+ <=> 3-Oxoadipyl-CoA + NADH + H+ (R06941, EC 1.1.1.35). Catalysed by 3-hydroxyacyl-CoA dehydrogenase / enoyl-CoA hydratase / 3-hydroxybutyryl-CoA epimerase: fadB.
  Coproporphyrin III <=> Fe-coproporphyrin III. Fe-coproporphyrin III + 2 H+ <=> Coproporphyrin III + Fe2+ (R11329, EC 4.99.1.9). Catalysed by protoporphyrin/coproporphyrin ferrochelatase: hemH.
  (Z)-But-2-ene-1,2,3-tricarboxylate <=> (2S,3R)-3-Hydroxybutane-1,2,3-tricarboxylate. (2S,3R)-3-Hydroxybutane-1,2,3-tricarboxylate <=> (Z)-But-2-ene-1,2,3-tricarboxylate + H2O (R04425, EC 4.2.1.99). Catalysed by aconitate hydratase A / 2-methylisocitrate dehydratase: acnA.
  L-Leucine <=> 4-Methyl-2-oxopentanoate. L-Leucine + 2-Oxoglutarate <=> 4-Methyl-2-oxopentanoate + L-Glutamate (R01090, EC 2.6.1.42). Catalysed by branched-chain amino acid aminotransferase: ilvE.
  D-Mannose 6-phosphate <=> D-Mannose 1-phosphate (R01818, EC 5.4.2.8). Catalysed by phosphomannomutase: exoC (RT0494).
  Oxaloacetate <=> L-Aspartate. L-Aspartate + 2-Oxoglutarate <=> Oxaloacetate + L-Glutamate (R00355, EC 2.6.1.1). Catalysed by aspartate aminotransferase: aatA (RT0046).
  Glycine <=> 5-Aminolevulinate. Succinyl-CoA + Glycine <=> 5-Aminolevulinate + CoA + CO2 (R00830, EC 2.3.1.37). Catalysed by 5-aminolevulinate synthase: hemA (RT0829).
  Anthraniloyl-CoA <=> 2-Methylquinolin-4-ol. Anthraniloyl-CoA + 2 Malonyl-CoA <=> 2-Methylquinolin-4-ol + 3 CO2 + 3 CoA (R12049, EC 2.3.1.-). Catalysed by acyl carrier protein: acpP (RT0749).
  Adenosine <=> Inosine. Adenosine + H2O <=> Inosine + Ammonia (R01560, EC 3.5.4.4). Catalysed by purine-nucleoside/S-methyl-5'-thioadenosine phosphorylase / adenosine deaminase: RT0481.
  Inosine <=> Hypoxanthine. Inosine + Orthophosphate <=> Hypoxanthine + alpha-D-Ribose 1-phosphate (R01863, EC 2.4.2.1). Catalysed by purine-nucleoside/S-methyl-5'-thioadenosine phosphorylase / adenosine deaminase: RT0481.
  7,8-Dihydroneopterin 3'-triphosphate <=> 6-Pyruvoyltetrahydropterin. 7,8-Dihydroneopterin 3'-triphosphate <=> 6-Pyruvoyltetrahydropterin + Triphosphate (R04286, EC 4.2.3.12). Catalysed by 6-pyruvoyltetrahydropterin/6-carboxytetrahydropterin synthase: RT0169.
  N-Acetyl-alpha-D-glucosamine 1-phosphate <=> UDP-N-acetyl-alpha-D-glucosamine. UTP + N-Acetyl-alpha-D-glucosamine 1-phosphate <=> Diphosphate + UDP-N-acetyl-alpha-D-glucosamine (R00416, EC 2.7.7.23). Catalysed by UDP-N-acetylglucosamine pyrophosphorylase: glmU (RT0441).
  UDP-N-acetyl-alpha-D-glucosamine <=> UDP-N-acetyl-3-(1-carboxyvinyl)-D-glucosamine. Phosphoenolpyruvate + UDP-N-acetyl-alpha-D-glucosamine <=> UDP-N-acetyl-3-(1-carboxyvinyl)-D-glucosamine + Orthophosphate (R00660, EC 2.5.1.7). Catalysed by UDP-N-acetylglucosamine 1-carboxyvinyltransferase: murA (RT0568).
  UDP-N-acetyl-3-(1-carboxyvinyl)-D-glucosamine <=> UDP-N-acetylmuramate. UDP-N-acetylmuramate + NAD+ <=> UDP-N-acetyl-3-(1-carboxyvinyl)-D-glucosamine + NADH + H+ (R03191, EC 1.3.1.98). Catalysed by UDP-N-acetylmuramate dehydrogenase: murB (RT0240).
  UDP-N-acetyl-3-(1-carboxyvinyl)-D-glucosamine <=> UDP-N-acetylmuramate. UDP-N-acetylmuramate + NADP+ <=> UDP-N-acetyl-3-(1-carboxyvinyl)-D-glucosamine + NADPH + H+ (R03192, EC 1.3.1.98). Catalysed by UDP-N-acetylmuramate dehydrogenase: murB.
  Ammonia <=> L-Glutamine. ATP + L-Glutamate + Ammonia <=> ADP + Orthophosphate + L-Glutamine (R00253, EC 6.3.1.2). Catalysed by glutamine synthetase: RT0482.
  (2R)-3-Sulfolactate <=> 3-Sulfopyruvate. (2R)-3-Sulfolactate + NAD+ <=> 3-Sulfopyruvate + NADH + H+ (R07136, EC 1.1.1.37). Catalysed by malate dehydrogenase: mdh.
  L-Tyrosine <=> 3-(4-Hydroxyphenyl)pyruvate. L-Tyrosine + 2-Oxoglutarate <=> 3-(4-Hydroxyphenyl)pyruvate + L-Glutamate (R00734, EC 2.6.1.1). Catalysed by aspartate aminotransferase: aatA.
  Dephospho-CoA <=> CoA. ATP + Dephospho-CoA <=> ADP + CoA (R00130, EC 2.7.1.24). Catalysed by dephospho-CoA kinase: coaE (RT0717).
  1D-myo-Inositol 3-phosphate <=> myo-Inositol. 1D-myo-Inositol 3-phosphate + H2O <=> myo-Inositol + Orthophosphate (R01187, EC 3.1.3.25). Catalysed by myo-inositol-1(or 4)-monophosphatase: suhB (RT0231).
  Dihydrolipoylprotein <=> Lipoylprotein. Dihydrolipoylprotein + NAD+ <=> Lipoylprotein + NADH + H+ (R03815, EC 1.8.1.4). Catalysed by dihydrolipoyl dehydrogenase: pdhD1, pdhD2.
  UDP-alpha-D-galactose <=> UDP-glucose. UDP-glucose <=> UDP-alpha-D-galactose (R00291, EC 5.1.3.2). Catalysed by UDP-glucose 4-epimerase: RT0323.
  1-Acyl-sn-glycerol 3-phosphate <=> Phosphatidate. Phosphatidate + CoA <=> 1-Acyl-sn-glycerol 3-phosphate + Acyl-CoA (R02241, EC 2.3.1.51). Catalysed by 1-acyl-sn-glycerol-3-phosphate acyltransferase: plsC (RT0456).
  dTDP-4-dehydro-beta-L-rhamnose <=> dTDP-L-rhamnose. dTDP-L-rhamnose + NADP+ <=> dTDP-4-dehydro-beta-L-rhamnose + NADPH + H+ (R02777, EC 1.1.1.133). Catalysed by dTDP-4-dehydrorhamnose reductase: rmlD (RT0322).
  UDP-2-acetamido-2,6-dideoxy-beta-L-talose <=> UDP-N-acetyl-beta-L-fucosamine (R10676, EC 5.1.3.28). Catalysed by UDP-N-acetyl-L-fucosamine synthase: rffE (RT0324).
  Phenylpyruvate <=> L-Phenylalanine. L-Phenylalanine + 2-Oxoglutarate <=> Phenylpyruvate + L-Glutamate (R00694, EC 2.6.1.1). Catalysed by aspartate aminotransferase: aatA.
  UDP-N-acetyl-alpha-D-glucosamine <=> UDP-N-acetyl-D-mannosamine (R00420, EC 5.1.3.14). Catalysed by UDP-N-acetylglucosamine 2-epimerase (non-hydrolysing): rffE.
  Ubiquinone + NADH + H+ => Ubiquinol + NAD+. Ubiquinone + NADH + H+ + 4 H+ <=> Ubiquinol + NAD+ + 4 H+ (R11945, EC 7.1.1.2). Catalysed by NADH-quinone oxidoreductase subunit A: nuoA (RT0346); NADH-quinone oxidoreductase subunit B: nuoB (RT0345); NADH-quinone oxidoreductase subunit C: nuoC (RT0344); NADH-quinone oxidoreductase subunit D: nuoD (RT0343); NADH-quinone oxidoreductase subunit E: nuoE (RT0342); NADH-quinone oxidoreductase subunit F: nuoF (RT0021); NADH-quinone oxidoreductase subunit G: nuoG (RT0784); NADH-quinone oxidoreductase subunit H: nuoH (RT0783); NADH-quinone oxidoreductase subunit I: nuoI (RT0782); NADH-quinone oxidoreductase subunit J: nuoJ (RT0777); NADH-quinone oxidoreductase subunit K: nuoK (RT0778); NADH-quinone oxidoreductase subunit L: nuoL (RT0779); NADH-quinone oxidoreductase subunit M: nuoM (RT0780); NADH-quinone oxidoreductase subunit N: nuoN (RT0526).
  2-Oxoadipate <=> Glutaryl-CoA. 2-Oxoadipate + CoA + NAD+ <=> Glutaryl-CoA + CO2 + NADH + H+ (R01933, EC 1.2.1.-). Catalysed by dihydrolipoyl dehydrogenase: pdhD1, pdhD2; 2-oxoglutarate dehydrogenase E2 component (dihydrolipoamide succinyltransferase): sucB.
  Malonyl-[acyl-carrier protein] + Hexadecanoyl-[acp] <=> 3-Oxostearoyl-[acp]. Hexadecanoyl-[acp] + Malonyl-[acyl-carrier protein] <=> 3-Oxostearoyl-[acp] + Acyl-carrier protein + CO2 (R07762, EC 2.3.1.179). Catalysed by 3-oxoacyl-[acyl-carrier-protein] synthase II: fabF.

Name of this pathway: Metabolic pathways - Rickettsia typhi Wilmington
KEGG pathway rty01100
